Phospholipid Biosynthesis (SMP0467693)

Organism: Bordetella hinzii OH87 BAL007II
Category: Metabolite Pathway / Metabolic
Propagated by homology from SMP0001017

Summary
Phospholipids are membrane components in E. coli. The major phospholipids of E. coli are phosphatidylethanolamine, phosphatidylglycerol, and cardiolipin. All phospholipids contain sn-glycerol-3-phosphate esterified with fatty acids at the sn-1 and sn-2 positions. The reaction starts from a glycerone phosphate (dihydroxyacetone phosphate) produced in glycolysis. The glycerone phosphate is transformed into an sn-glycerol 3-phosphate (glycerol 3 phosphate) by NADPH-driven glycerol-3-phosphate dehydrogenase. sn-Glycerol 3-phosphate is transformed to a 1-acyl-sn-glycerol 3-phosphate (lysophosphatidic acid). This can be achieved by an sn-glycerol-3-phosphate acyltransferase that interacts either with a long-chain acyl-CoA or with an acyl-[acp]. The 1-acyl-sn-glycerol 3-phosphate is transformed into a 1,2-diacyl-sn-glycerol 3-phosphate (phosphatidic acid) through a 1-acylglycerol-3-phosphate O-acyltransferase. This compound is then converted into a CPD-diacylglycerol through a CTP phosphatidate cytididyltransferase. CPD-diacylglycerol can be transformed either into an L-1-phosphatidylserine or an L-1-phosphatidylglycerol-phosphate through a phosphatidylserine synthase or a phosphatidylglycerophosphate synthase, respectively. The L-1-phosphatidylserine transforms into L-1-phosphatidylethanolamine through a phosphatidylserine decarboxylase. On the other hand, L-1-phosphatidylglycerol-phosphate gets transformed into an L-1-phosphatidyl-glycerol through a phosphatidylglycerophosphatase. These 2 products combine to produce a cardiolipin and an ethanolamine. The L-1 phosphatidyl-glycerol can also interact with cardiolipin synthase resulting in a glycerol and a cardiolipin.